De Novo Triacylglycerol Biosynthesis TG(21:0/a-21:0/i-19:0) (SMP0105957, PW106998)

Organism: Rattus norvegicus
Category: Metabolic

Summary
A triglyceride (TG, triacylglycerol, TAG, or triacylglyceride) is an ester derived from glycerol and three fatty acids. Triglycerides are the main constituents of body fat in humans and other animals, as well as vegetable fat. They are also present in the blood to enable the bidirectional transference of adipose fat and blood glucose from the liver, and are a major component of human skin oils (Wikipedia). De novo biosynthesis of triglycerides is also known as the phosphatidic acid pathway, and it is mainly associated with the liver and adipose tissue. All membrane-localized enzymes are coloured dark green in the image. First, dihydroxyacetone phosphate (or glycerone phosphate) from glycolysis is used by the cytosolic enzyme glycerol-3-phosphate dehydrogenase [NAD(+)] to synthesize sn-glycerol 3-phosphate. Second, the mitochondrial outer membrane enzyme glycerol-3-phosphate acyltransferase esterifies an acyl-group to the sn-1 position of sn-glycerol 3-phosphate to form 1-acyl-sn-glycerol 3-phosphate (lysophosphatidic acid or LPA). The next three steps are localized to the endoplasmic reticulum membrane. The enzyme 1-acyl-sn-glycerol-3-phosphate acyltransferase converts LPA into phosphatidic acid (1,2-diacyl-sn-glycerol 3-phosphate) by esterifying an acyl-group to the sn-2 position of the glycerol backbone. Next, magnesium-dependent phosphatidate phosphatase catalyzes the conversion of phosphatidic acid into diacylglycerol. Last, the enzyme diacylglycerol O-acyltransferase synthesizes triacylglycerol from diacylglycerol and a fatty acyl-CoA.

Reactions and transport
1. NADH + Dihydroxyacetone phosphate + Hydrogen Ion => NAD + Glycerol 3-phosphate; catalysed by Glycerol-3-phosphate dehydrogenase [NAD(+)], cytoplasmic (Gpd1l)
2. Heneicosanoyl-CoA + Glycerol 3-phosphate => Coenzyme A + LPA(21:0/0:0); catalysed by Glycerol-3-phosphate acyltransferase 2, mitochondrial (Gpat2)
3. Transport: LPA(21:0/0:0) [Mitochondrial Outer Membrane] => LPA(21:0/0:0) [Endoplasmic Reticulum Membrane]
4. Anteisoheneicosanoyl-CoA + LPA(21:0/0:0) => Coenzyme A + PA(21:0/a-21:0); catalysed by 1-acylglycerol-3-phosphate O-acyltransferase 1
5. PA(21:0/a-21:0) + Water => DG(21:0/a-21:0/0:0) + Phosphate; catalysed by Lipin 2
6. DG(21:0/a-21:0/0:0) + Isononadecanoyl-CoA => Coenzyme A + TG(21:0/a-21:0/i-19:0); catalysed by Diacylglycerol O-acyltransferase (Dgat1)

Linked pathways
Glycolysis via Dihydroxyacetone phosphate

Proteins
Glycerol-3-phosphate dehydrogenase [NAD(+)] (Gpd1l, D3ZAP9); Glycerol-3-phosphate acyltransferase 2, mitochondrial (Gpat2, D3ZI76); 1-acylglycerol-3-phosphate O-acyltransferase 1; Lipin 2; Diacylglycerol O-acyltransferase 1 (Dgat1, Q9ERM3)

Metabolites
Anteisoheneicosanoyl-CoA; Coenzyme A; DG(21:0/a-21:0/0:0); Dihydroxyacetone phosphate; Glycerol 3-phosphate; Heneicosanoyl-CoA; Hydrogen Ion; Isononadecanoyl-CoA; LPA(21:0/0:0); NAD; NADH; PA(21:0/a-21:0); Phosphate; TG(21:0/a-21:0/i-19:0); Water